C_beijerinckii_13821 (DriesClose/Validation-PaRMMoSaHN): L-aspartate degradation I
Organism: an organism or community that the file does not name
7 reactions and 4 genes.

reaction | equation | compartment | EC | gene rule | PMID
rxn00260_c0: L-Aspartate:2-oxoglutarate aminotransferase | 2-Oxoglutarate + L-Aspartate <-> L-Glutamate + Oxaloacetate | cytosol | 2.6.1.1 | EGBHEG_00200 or EGBHEG_09735 or EGBHEG_10665 | -
rxn00493_c0: L-Phenylalanine:2-oxoglutarate aminotransferase | 2-Oxoglutarate + L-Phenylalanine <-> L-Glutamate + Phenylpyruvate | cytosol | 2.6.1.1, 2.6.1.57, 2.6.1.27 | EGBHEG_00200 or EGBHEG_09735 or EGBHEG_10665 | -
rxn00527_c0: L-Tyrosine:2-oxoglutarate aminotransferase | 2-Oxoglutarate + L-Tyrosine <-> L-Glutamate + p-hydroxyphenylpyruvate | cytosol | 2.6.1.1 | EGBHEG_00200 or EGBHEG_09735 or EGBHEG_10665 | -
rxn00647_c0: L-Cysteine:2-oxoglutarate aminotransferase | 2-Oxoglutarate + L-Cysteine <-> L-Glutamate + Mercaptopyruvate | cytosol | 2.6.1.1 | EGBHEG_00200 or EGBHEG_09735 or EGBHEG_10665 or EGBHEG_26590 | -
rxn01757_c0: L-Cysteate:2-oxoglutarate aminotransferase | 2-Oxoglutarate + L-Cysteate <-> L-Glutamate + 3-Sulfopyruvate | cytosol | 2.6.1.1 | EGBHEG_00200 or EGBHEG_09735 or EGBHEG_10665 | -
rxn01906_c0: 3-Sulfino-L-alanine:2-oxoglutarate aminotransferase | 2-Oxoglutarate + 3-Sulfinoalanine <-> L-Glutamate + 3-Sulfinopyruvate | cytosol | 2.6.1.1 | EGBHEG_00200 or EGBHEG_09735 or EGBHEG_10665 | -
rxn15507_c0: L-erythro-4-Hydroxyglutamate:2-oxoglutarate aminotransferase | 2-Oxoglutarate + (2S,4R)-2-amino-4-hydroxypentanedioate <-> L-Glutamate + (2R)-2-hydroxy-4-oxopentanedioate | cytosol | 2.6.1.1 | EGBHEG_00200 or EGBHEG_09735 or EGBHEG_10665 | -